AGORA2 Pseudomonas putida DOT T1E: Glycolysis/gluconeogenesis
Organism: Pseudomonas putida DOT T1E
26 reactions and 48 genes.
Reactions are grouped by the subsystem they have in other AGORA2 strains.

- Ethanol + NAD+ ⇌ Acetaldehyde + H+ + NADH in the cytoplasm. alcohol dehydrogenase (ethanol) (EC 1.1.1.1, 1.1.1.71), encoded by T1E_RS13675 or T1E_RS07575 or T1E_RS27880 or T1E_RS18315 or T1E_RS13495 or T1E_RS26890 or T1E_RS03520.
- Acetaldehyde + H2O + NAD+ → Acetate + 2 H+ + NADH in the cytoplasm. Aldehyde Dehydrogenase (Acetaldehyde, NAD) (EC 1.2.1.3, 1.2.1.5), encoded by T1E_RS22960 or T1E_RS09155 or T1E_RS21545 or T1E_RS29180 or T1E_RS13660 or T1E_RS14185 or T1E_RS08340 or T1E_RS23880 or T1E_RS29555 or T1E_RS01905 or T1E_RS08950.
- Acetate + ATP + CoA → Acetyl-CoA + AMP + Diphosphate in the cytoplasm. Acetyl Coenzyme A Synthetase (EC 6.2.1.1), encoded by T1E_RS03170 or T1E_RS20580.
- S-Acetyldihydrolipoamide + CoA ⇌ Acetyl-CoA + dihydrolipoamide in the cytoplasm. pyruvate dehydrogenase (dihydrolipoamide) reversible (EC 2.3.1.12), encoded by T1E_RS07930.
- dihydrolipoamide + NAD+ → H+ + lipoamide + NADH in the cytoplasm. pyruvate dehydrogenase (dihydrolipoamide dehydrogenase) (EC 1.8.1.4), encoded by T1E_RS26080 or T1E_RS20060 or T1E_RS02175.
- D-Glyceraldehyde + H2O + NAD+ → D-glycerate + 2 H+ + NADH in the cytoplasm. aldehyde dehydrogenase D glyceraldehyde NAD, encoded by T1E_RS29180 or T1E_RS21545 or T1E_RS09155 or T1E_RS22960 or T1E_RS08950 or T1E_RS01905 or T1E_RS29555 or T1E_RS23880 or T1E_RS08340 or T1E_RS14185 or T1E_RS13660.
- D-Glycerate 2-phosphate ⇌ H2O + Phosphoenolpyruvate in the cytoplasm. Enolase (EC 4.2.1.11), encoded by 1196325.3.4915_3.peg.
- ADP + H+ + Phosphoenolpyruvate → ATP + Pyruvate in the cytoplasm. Pyruvate Kinase (EC 2.7.1.40), encoded by 1196325.3.217_36.peg or 1196325.3.3040_36.peg.
- L-lactate + NAD+ ⇌ H+ + NADH + Pyruvate in the cytoplasm. L-Lactate Dehydrogenase (EC 1.1.1.27), encoded by T1E_RS03360.
- ATP + H2O + Pyruvate → AMP + 2 H+ + Phosphoenolpyruvate + phosphate in the cytoplasm. phosphoenolpyruvate synthase (EC 2.7.9.2), encoded by T1E_RS00370.
- beta D-glucose ⇌ D-glucose in the cytoplasm. aldose 1-epimerase (glucose), reversible (EC 5.1.3.3), encoded by T1E_RS15220 or T1E_RS20235 or T1E_RS10255.
- ATP + D-glucose → ADP + D-Glucose 6-phosphate + H+ in the cytoplasm. Hexokinase (D-Glucose:ATP) (EC 2.7.1.1, 2.7.1.2), encoded by T1E_RS10210.
- D-Glucose 6-phosphate ⇌ beta-D-glucose 6-phosphate in the cytoplasm. alpha-D-Glucose 6-phosphate ketol-isomerase (EC 5.3.1.9), encoded by T1E_RS15605 or T1E_RS03165.
- beta-D-glucose 6-phosphate ⇌ D-Fructose 6-phosphate in the cytoplasm. beta-D-Glucose 6-phosphate ketol-isomerase (EC 5.3.1.9), encoded by T1E_RS03165 or T1E_RS15605.
- ATP + D-Fructose 6-phosphate → ADP + D-Fructose 1,6-bisphosphate + H+ in the cytoplasm. Phosphofructokinase (EC 2.7.1.11), no gene assigned.
- D-Fructose 1,6-bisphosphate ⇌ Dihydroxyacetone phosphate + Glyceraldehyde 3-phosphate in the cytoplasm. Fructose-Bisphosphate Aldolase (EC 4.1.2.13), encoded by 1196325.3.1155_5.peg.
- Dihydroxyacetone phosphate ⇌ Glyceraldehyde 3-phosphate in the cytoplasm. Triose-Phosphate Isomerase (EC 5.3.1.1), encoded by 1196325.3.645_45.peg.
- Glyceraldehyde 3-phosphate + NAD+ + phosphate ⇌ 3-Phospho-D-glyceroyl phosphate + H+ + NADH in the cytoplasm. Glyceraldehyde-3-Phosphate Dehydrogenase (EC 1.2.1.12, 1.2.1.59), encoded by 1196325.3.113_13.peg or 1196325.3.1975_11.peg.
- Glyceraldehyde 3-phosphate + NADP+ + phosphate ⇌ 3-Phospho-D-glyceroyl phosphate + H+ + NADPH in the cytoplasm. D-Glyceraldehyde-3-phosphate:NADP+ oxidoreductase(phosphorylating) (EC 1.2.1.13, 1.2.1.59), encoded by 1196325.3.113_13.peg or 1196325.3.1229_15.peg.
- 3-Phospho-D-glycerate + ATP ⇌ 3-Phospho-D-glyceroyl phosphate + ADP in the cytoplasm. Phosphoglycerate Kinase (EC 2.7.2.3), encoded by 1196325.3.1152_30.peg.
- D-Fructose 1,6-bisphosphate + H2O → D-Fructose 6-phosphate + phosphate in the cytoplasm. Fructose-Bisphosphatase (EC 3.1.3.11), encoded by 1196325.3.4679_8.peg.
- D-Glucose 6-phosphate ⇌ D-Fructose 6-phosphate in the cytoplasm. Glucose-6-Phosphate Isomerase (EC 5.3.1.9), encoded by 1196325.3.3031_27.peg or 1196325.3.630_27.peg.
- beta D-Glucose 1-phosphate ⇌ beta-D-glucose 6-phosphate in the cytoplasm. phosphoglucomutase (EC 5.4.2.2), encoded by T1E_RS28965.
- D-Glucose 1-phosphate ⇌ D-Glucose 6-phosphate in the cytoplasm. Phosphoglucomutase (EC 5.4.2.2, 5.4.2.5, 5.4.2.8), encoded by T1E_RS11670 or T1E_RS24020.
- ATP + beta D-glucose → ADP + beta-D-glucose 6-phosphate + H+ in the cytoplasm. ATPD-glucose 6-phosphotransferase (EC 2.7.1.1), encoded by T1E_RS10210.
- D-Glycerate 2-phosphate ⇌ 3-Phospho-D-glycerate in the cytoplasm. Phosphoglycerate Mutase (EC 5.4.2.1, 5.4.2.11, 5.4.2.12), encoded by T1E_RS00955.